Glycolysis / Gluconeogenesis in Paracoccus denitrificans
Subsystem of Paracoccus_denitrificans (SergioBordel/ModelParacoccus), a genome-scale metabolic model of Paracoccus denitrificans. It holds 23 reactions and 40 genes.
The model file names no subsystems; reactions are grouped by the subsystem or pathway that their identifiers have in BiGG, VMH, KEGG or MetaCyc, so a group may be only a fragment of its pathway.

reaction | equation | compartment | EC | gene rule | PMID
ATP oxaloacetate carboxy lyase transphosphorylatingphosphoenolpyruvate forming | ATP + Oxaloacetate => ADP + CO2 + Phosphoenolpyruvate | cytosol_0 | 4.1.1.49 | 6666666.653812.peg.2935 | -
ATP pyruvate 2 O phosphotransferase | ATP + Pyruvate <=> ADP + Phosphoenolpyruvate + H+ | cytosol_0 | 2.7.1.40 | 6666666.653812.peg.2335 or 6666666.653812.peg.2335 | -
ITP oxaloacetate carboxy lyase adding ITP phosphoenolpyruvate forming | Oxaloacetate + ITP <=> CO2 + Phosphoenolpyruvate + IDP | cytosol_0 | 4.1.1.32 | 6666666.653812.peg.1638 or 6666666.653812.peg.4100 | -
ATP:3-phospho-D-glycerate 1-phosphotransferase | ATP + 3-Phosphoglycerate <=> ADP + 1,3-Bisphospho-D-glycerate | cytosol_0 | 2.7.2.3 | 6666666.653812.peg.1960 | -
D-Glyceraldehyde-3-phosphate:NAD+ oxidoreductase(phosphorylating) | NAD + Phosphate + Glyceraldehyde3-phosphate <=> NADH + H+ + 1,3-Bisphospho-D-glycerate | cytosol_0 | 1.2.1.12, 1.2.1.59 | 6666666.653812.peg.1093 | -
D-Glyceraldehyde-3-phosphate:NADP+ oxidoreductase(phosphorylating) | NADPH + H+ + 1,3-Bisphospho-D-glycerate => NADP + Phosphate + Glyceraldehyde3-phosphate | cytosol_0 | 1.2.1.13, 1.2.1.59 | 6666666.653812.peg.246 or 6666666.653812.peg.5151 or 6666666.653812.peg.2316 | -
D glyceraldehyde 3 phosphate aldose ketose isomerase | Glyceraldehyde3-phosphate <=> Glycerone-phosphate | cytosol_0 | 5.3.1.1 | 6666666.653812.peg.4468 | -
3 phospho D glycerate 1 2 phosphomutase | H+ + 1,3-Bisphospho-D-glycerate <=> DPG | cytosol_0 | 5.4.2.1, 5.4.2.4 | 6666666.653812.peg.2227 or 6666666.653812.peg.5009 | -
Ethanol:NAD+ oxidoreductase | NAD + Ethanol <=> NADH + H+ + Acetaldehyde | cytosol_0 | 1.1.1.1, 1.1.1.71 | 6666666.653812.peg.245 or 6666666.653812.peg.4723 or 6666666.653812.peg.295 or 6666666.653812.peg.2426 | -
Acetaldehyde:NAD+ oxidoreductase | H2O + NAD + Acetaldehyde => NADH + Acetate + 2 H+ | cytosol_0 | 1.2.1.3, 1.2.1.5 | 6666666.653812.peg.1085 or 6666666.653812.peg.4936 or 6666666.653812.peg.1292 or 6666666.653812.peg.5123 or 6666666.653812.peg.4722 or 6666666.653812.peg.4033 or 6666666.653812.peg.5153 or 6666666.653812.peg.3324 or 6666666.653812.peg.2425 or 6666666.653812.peg.1085 or 6666666.653812.peg.4936 or 6666666.653812.peg.1292 or 6666666.653812.peg.5123 or 6666666.653812.peg.4722 or 6666666.653812.peg.4033 or 6666666.653812.peg.5153 or 6666666.653812.peg.3324 or 6666666.653812.peg.2425 or 6666666.653812.peg.2039 | -
Acetate:CoA ligase (AMP-forming) | ATP + CoA + Acetate => PPi + AMP + Acetyl-CoA | cytosol_0 | 6.2.1.1 | 666666.653812.peg.983 | -
acetyl-CoA:enzyme N6-(dihydrolipoyl)lysine S-acetyltransferase | Acetyl-CoA + Dihydrolipoamide => CoA + S-Acetyldihydrolipoamide | cytosol_0 | 2.3.1.12 | 6666666.653812.peg.4025 | -
GTP oxaloacetate carboxy lyase adding GTPphosphoenolpyruvate forming | Oxaloacetate + GTP => CO2 + GDP + Phosphoenolpyruvate | cytosol_0 | 4.1.1.32 | 6666666.653812.peg.1638 or 6666666.653812.peg.4100 | -
alpha-D-Glucose 1-phosphate 1,6-phosphomutase | Glucose-1-phosphate <=> D-glucose-6-phosphate | cytosol_0 | 5.4.2.2, 5.4.2.5 | 6666666.653812.peg.4596 | -
alpha-D-Glucose 6-phosphate ketol-isomerase | D-glucose-6-phosphate <=> beta-D-Glucose 6-phosphate | cytosol_0 | 5.1.3.15, 5.3.1.9 | 6666666.653812.peg.1998 | -
beta-D-Glucose 6-phosphate ketol-isomerase | beta-D-Glucose 6-phosphate <=> D-fructose-6-phosphate | cytosol_0 | 5.3.1.9 | 6666666.653812.peg.1998 | -
ATP beta D glucose 6 phosphotransferase | ATP + beta-D-Glucose <=> ADP + H+ + beta-D-Glucose 6-phosphate | cytosol_0 | 2.7.1.1, 2.7.1.2 | 6666666.653812.peg.2760 | -
(S)-Lactate:NAD+ oxidoreductase | NAD + L-Lactate <=> NADH + Pyruvate + H+ | cytosol_0 | 1.1.1.27 | (6666666.653812.peg.4224 or 6666666.653812.peg.5227 or 6666666.653812.peg.4855 or 6666666.653812.peg.5244) or (6666666.653812.peg.5244 or 6666666.653812.peg.4224 or 6666666.653812.peg.5227 or 6666666.653812.peg.4855) | -
pyruvate thiamin diphosphate acetaldehydetransferase decarboxylating | Pyruvate + TPP + H+ => CO2 + 2-Hydroxyethyl-ThPP | cytosol_0 | 1.2.4.1, 2.2.1.6, 4.1.1.1 | 6666666.653812.peg.2223 or 6666666.653812.peg.2224 or 6666666.653812.peg.2224 or 6666666.653812.peg.2223 | -
D-Glucose-1-phosphate:D-glucose-1-phosphate 6-phosphotransferase | 2 H+ + 2 Glucose-1-phosphate <=> D-Glucose + alpha-D-glucose-1,6-biphosphate | cytosol_0 | 2.7.1.41 | 6666666.653812.peg.5241 or 6666666.653812.peg.5266 | -
D glucose 1 epimerase | D-Glucose <=> beta-D-Glucose | cytosol_0 | 5.1.3.3 | 6666666.653812.peg.2832 | -
2-Phospho-D-glycerate 2,3-phosphomutase | 3-Phosphoglycerate => 2-Phospho-D-glycerate | cytosol_0 | 5.4.2.1, 5.4.2.11, 5.4.2.12 | - | - Closed in the default model.
2-Phospho-D-glycerate hydro-lyase | 2-Phospho-D-glycerate => H2O + Phosphoenolpyruvate | cytosol_0 | 4.2.1.11 | - | -

Genes: 6666666.653812.peg.2935, 6666666.653812.peg.1093, 6666666.653812.peg.4468, 6666666.653812.peg.1960, 6666666.653812.peg.245, 6666666.653812.peg.4723, 6666666.653812.peg.295, 6666666.653812.peg.2426, 6666666.653812.peg.1998, 6666666.653812.peg.2223, 6666666.653812.peg.2224, 6666666.653812.peg.246, 6666666.653812.peg.5151, 6666666.653812.peg.2316, 6666666.653812.peg.2335, 6666666.653812.peg.4025, 6666666.653812.peg.1638, 6666666.653812.peg.4100, 6666666.653812.peg.1085, 6666666.653812.peg.4936, 6666666.653812.peg.1292, 6666666.653812.peg.5123, 6666666.653812.peg.4722, 6666666.653812.peg.4033, 6666666.653812.peg.5153, 6666666.653812.peg.3324, 6666666.653812.peg.2425, 6666666.653812.peg.2039, 6666666.653812.peg.4596, 6666666.653812.peg.4224, 6666666.653812.peg.5227, 6666666.653812.peg.4855, 6666666.653812.peg.5244, 6666666.653812.peg.2760, 6666666.653812.peg.5241, 6666666.653812.peg.5266, 6666666.653812.peg.2227, 6666666.653812.peg.5009, 6666666.653812.peg.2832, 666666.653812.peg.983